One subsystem of bin_140 (David-Lee86/min-com-choc), a genome-scale metabolic model of an organism or community that the file does not name: 10 reactions and 2 genes.

- a [cysteine desulfurase]-[scaffold protein-(2Fe-2S)] complex + an [Fe-S cluster biosynthesis co-chaperone] → a [co-chaperone]-[scaffold protein-(2Fe-2S)] complex + an [L-cysteine desulfurase] in the cytosol. RXN-14388, no gene assigned.
- a [co-chaperone]-[scaffold protein-(2Fe-2S)] complex + an [Fe-S cluster biosynthesis chaperone]-ATP → a [chaperone-ATP]-[co-chaperone]-[scaffold protein-(2Fe-2S)] complex in the cytosol. RXN-14389, no gene assigned.
- a [chaperone-ATP]-[co-chaperone]-[scaffold protein-(2Fe-2S)] complex + an apo-iron-sulfur protein → a [chaperone-ADP]-[disordered-form scaffold protein] complex + an [Fe-S cluster biosynthesis co-chaperone] + an [2Fe-2S] cluster protein + phosphate in the cytosol. RXN-14390, no gene assigned.
- a [chaperone-ADP]-[disordered-form scaffold protein] complex + ATP → an [Fe-S cluster biosynthesis chaperone]-ATP + a [disordered-form [Fe-S] cluster scaffold protein] + ADP in the cytosol. RXN-14391, no gene assigned.
- an S-sulfanyl-[L-cysteine desulfurase] + a [disordered-form [Fe-S] cluster scaffold protein] → an S-sulfanyl-[cysteine desulfurase]-[disordered-form scaffold protein] complex in the cytosol. RXN-14381, no gene assigned.
- an S-sulfanyl-[cysteine desulfurase]-[disordered-form scaffold protein] complex → a [cysteine desulfurase]-S-sulfanyl-[disordered-form scaffold protein] complex in the cytosol. RXN-14384, no gene assigned.
- L-cysteine + a [cysteine desulfurase]-S-sulfanyl-[disordered-form scaffold protein] complex → L-alanine + an S-sulfanyl-[cysteine desulfurase]-S-sulfanyl-[disordered-form scaffold protein] complex in the cytosol. RXN-14385, encoded by (bin_140_contig24_6580_7587_-) or (bin_140_contig42_11662_12831_+).
- an S-sulfanyl-[cysteine desulfurase]-S-sulfanyl-[disordered-form scaffold protein] complex → a [cysteine desulfurase]-(S-sulfanyl)2-[disordered-form scaffold protein] complex in the cytosol. RXN-14386, no gene assigned.
- a [cysteine desulfurase]-(S-sulfanyl)2-[disordered-form scaffold protein] complex + 2 Fe3+ → a [cysteine desulfurase]-[scaffold protein-(2Fe-2S)] complex in the cytosol. RXN-14387, no gene assigned.
- L-cysteine + an [L-cysteine desulfurase] → L-alanine + an S-sulfanyl-[L-cysteine desulfurase] in the cytosol. IscS, encoded by (bin_140_contig24_6580_7587_-) or (bin_140_contig42_11662_12831_+).

Subsystem: [2Fe-2S] iron-sulfur cluster biosynthesis